KBase model GCF_000007085.1: Pyrimidine metabolism
Organism: Caldanaerobacter subterraneus subsp. tengcongensis MB4
45 reactions and 30 genes.
The model file names no subsystems; reactions are grouped by the subsystem or pathway that their identifiers have in BiGG, VMH, KEGG or MetaCyc, so a group may be only a fragment of its pathway.

reaction | equation | compartment | EC | gene rule | PMID
ATP:CMP phosphotransferase | ATP + CMP + H+ <=> ADP + CDP | cytosol | 2.7.4.14, 2.7.4.25 | TTE_RS06440 | -
ATP:CDP phosphotransferase | ATP + CDP <=> ADP + CTP | cytosol | 2.7.4.6 | TTE_RS03580 | -
2'-Deoxyuridine 5'-triphosphate:oxydized-thioredoxin 2'-oxidoreductase | CTP + trdrd => H2O + dCTP + trdox | cytosol | 1.17.4.2 | TTE_RS08870 | -
ATP:dCDP phosphotransferase | ATP + dCDP <=> ADP + dCTP | cytosol | 2.7.4.6 | TTE_RS03580 | -
NADPH:oxidized-thioredoxin oxidoreductase | NADPH + H+ + trdox <=> NADP + trdrd | cytosol | 1.6.4.5, 1.8.1.9 | TTE_RS09025 and TTE_RS10570 | -
2'-Deoxyuridine 5'-triphosphate:oxydized-thioredoxin 2'-oxidoreductase | UTP + trdrd => H2O + dUTP + trdox | cytosol | 1.17.4.2 | TTE_RS08870 | -
ATP:dUDP phosphotransferase | ATP + dUDP <=> ADP + dUTP | cytosol | 2.7.4.6 | TTE_RS03580 | -
dUTP nucleotidohydrolase | H2O + dUTP => PPi + 2 H+ + dUMP | cytosol | 3.6.1.19, 3.6.1.23 | TTE_RS06610 | -
ATP:deoxyuridine 5'-phosphotransferase | ATP + Deoxyuridine <=> ADP + H+ + dUMP | cytosol | 2.7.1.21 | TTE_RS00700 | -
2'-Deoxyuridine 5'-monophosphate phosphohydrolase | H2O + dUMP => Phosphate + Deoxyuridine | cytosol | 3.1.3.5 | TTE_RS01650 or TTE_RS06380 | -
deoxyuridine:orthophosphate 2-deoxy-D-ribosyltransferase | Phosphate + Deoxyuridine <=> Uracil + deoxyribose-1-phosphate | cytosol | 2.4.2.1, 2.4.2.23, 2.4.2.3 | TTE_RS08410 or TTE_RS02215 | -
uracil hydro-lyase (adding D-ribose 5-phosphate;pseudouridine-5'-phosphate-forming) | Uracil + ribose-5-phosphate => H2O + Pseudouridine 5'-phosphate | cytosol | 3.2.-.-, 4.2.1.70 | (TTE_RS10780 and TTE_RS06640) or (TTE_RS00275 and TTE_RS07340 and TTE_RS06350) | -
UMP:diphosphate phospho-alpha-D-ribosyltransferase | Uracil + PRPP => PPi + H+ + UMP | cytosol | 2.4.2.9 | TTE_RS00740 and TTE_RS07330 | -
Uridine 5'-monophosphate phosphohydrolase | H2O + UMP => Phosphate + Uridine | cytosol | 3.1.3.5 | TTE_RS01650 | -
Uridine:phosphate alpha-D-ribosyltransferase | Phosphate + Uridine <=> Uracil + Ribose 1-phosphate | cytosol | 2.4.2.2, 2.4.2.3 | TTE_RS02215 | -
Cytidine:orthophosphate alpha-D-ribosyltransferase | Phosphate + Cytidine <=> Cytosine + Ribose 1-phosphate | cytosol | 2.4.2.2 | TTE_RS02215 | -
GTP:uridine 5'-phosphotransferase | GTP + Uridine <=> GDP + H+ + UMP | cytosol | 2.7.1.48 | TTE_RS08545 | -
ATP:uridine 5'-phosphotransferase | ATP + Uridine <=> ADP + H+ + UMP | cytosol | 2.7.1.48 | TTE_RS08545 | -
ITP:uridine 5'-phosphotransferase | ITP + Uridine <=> H+ + IDP + UMP | cytosol | 2.7.1.48 | TTE_RS08545 | -
ITP:cytidine 5'-phosphotransferase | ITP + Cytidine <=> CMP + H+ + IDP | cytosol | 2.7.1.48 | TTE_RS06440 | -
ATP:UMP phosphotransferase | ATP + H+ + UMP => ADP + UDP | cytosol | 2.7.4.14, 2.7.4.22, 2.7.4.4 | - | -
5,10-Methylenetetrahydrofolate:dUMP C-methyltransferase | 5-10-Methylenetetrahydrofolate + dUMP => dTMP + Dihydrofolate | cytosol | 2.1.1.45 | - | -
Thymidylate 5'-phosphohydrolase | H2O + dTMP => Phosphate + Thymidine | cytosol | 3.1.3.35, 3.1.3.5 | TTE_RS01650 | -
ATP:thymidine 5'-phosphotransferase | ATP + Thymidine <=> ADP + H+ + dTMP | cytosol | 2.7.1.21 | TTE_RS00700 | -
ATP:dTMP phosphotransferase | ATP + H+ + dTMP <=> ADP + dTDP | cytosol | 2.7.4.12, 2.7.4.13, 2.7.4.9 | TTE_RS00470 | -
ATP:dTDP phosphotransferase | ATP + dTDP <=> ADP + TTP | cytosol | 2.7.4.6 | TTE_RS03580 | -
UTP:ammonia ligase(ADP-forming) | ATP + NH3 + UTP <=> ADP + Phosphate + CTP + 2 H+ | cytosol | 6.3.4.2 | TTE_RS12465 | -
ATP:dCMP phosphotransferase | ATP + H+ + dCMP <=> ADP + dCDP | cytosol | 2.7.4.14, 2.7.4.25 | TTE_RS06440 | -
2'-Deoxycytidine 5'-monophosphate phosphohydrolase | H2O + dCMP => Phosphate + Deoxycytidine | cytosol | 3.1.3.-, 3.1.3.5 | TTE_RS01650 | -
Deoxycytidine aminohydrolase | H2O + H+ + Deoxycytidine => NH3 + Deoxyuridine | cytosol | 3.5.4.14, 3.5.4.5 | TTE_RS02205 | -
dCMP aminohydrolase | H2O + H+ + dCMP => NH3 + dUMP | cytosol | 3.5.4.12 | TTE_RS00745 | -
(S)-Dihydroorotate amidohydrolase | H2O + S-Dihydroorotate <=> H+ + N-Carbamoyl-L-aspartate | cytosol | 3.5.2.3 | TTE_RS07320 | -
Cytidine-5'-monophosphate phosphohydrolase | H2O + CMP => Phosphate + Cytidine | cytosol | 3.1.3.5, 3.1.3.91 | TTE_RS01650 | -
GTP:cytidine 5'-phosphotransferase | GTP + Cytidine <=> GDP + CMP + H+ | cytosol | 2.7.1.-, 2.7.1.48 | TTE_RS08545 | -
ATP:cytidine 5'-phosphotransferase | ATP + Cytidine <=> ADP + CMP + H+ | cytosol | 2.7.1.-, 2.7.1.213, 2.7.1.48 | TTE_RS08545 | -
UTP:cytidine 5'-phosphotransferase | UTP + Cytidine <=> UDP + CMP + H+ | cytosol | 2.7.1.48 | TTE_RS08545 | -
Cytidine aminohydrolase | H2O + H+ + Cytidine => NH3 + Uridine | cytosol | 3.5.4.5 | TTE_RS02205 | -
P1,P4-bis(5'-uridyl)-tetraphosphate uridylohydrolase | H2O + UppppU => UTP + H+ + UMP | cytosol | 3.6.1.17 | TTE_RS04640 | -
UTP:L-glutamine amido-ligase (ADP-forming) | H2O + ATP + L-Glutamine + UTP => ADP + Phosphate + L-Glutamate + CTP + 2 H+ | cytosol | 6.3.4.2 | TTE_RS12465 | -
ATP:UDP phosphotransferase | ATP + UDP <=> ADP + UTP | cytosol | 2.7.4.6 | TTE_RS03580 | -
hydrogen-carbonate:L-glutamine amido-ligase (ADP-forming, carbamate-phosphorylating) | H2O + 2 ATP + L-Glutamine + H2CO3 => 2 ADP + Phosphate + L-Glutamate + 2 H+ + Carbamoylphosphate | cytosol | 6.3.5.5 | TTE_RS03895 and TTE_RS03900 | -
Carbamoyl-phosphate:L-aspartate carbamoyltransferase | L-Aspartate + Carbamoylphosphate => Phosphate + H+ + N-Carbamoyl-L-aspartate | cytosol | 2.1.3.2 | TTE_RS07325 | -
(S)-dihydroorotate:fumarate oxidoreductase | O2 + S-Dihydroorotate => H2O2 + Orotate | cytosol | 1.3.3.1, 1.3.98.1 | - | -
Orotidine-5'-phosphate:diphosphate phospho-alpha-D-ribosyl-transferase | PRPP + Orotate => PPi + H+ + Orotidylic acid | cytosol | 2.4.2.10 | TTE_RS07300 | -
orotidine-5'-phosphate carboxy-lyase (UMP-forming) | H+ + Orotidylic acid => CO2 + UMP | cytosol | 4.1.1.23 | TTE_RS07315 | -

Genes: TTE_RS06440, TTE_RS03580, TTE_RS01650, TTE_RS08870, TTE_RS07315, TTE_RS00745, TTE_RS07300, TTE_RS07320, TTE_RS08545, TTE_RS00700, TTE_RS10780, TTE_RS06640, TTE_RS00275, TTE_RS07340, TTE_RS06350, TTE_RS00740, TTE_RS07330, TTE_RS12465, TTE_RS07325, TTE_RS04640, TTE_RS03895, TTE_RS03900, TTE_RS02215, TTE_RS02205, TTE_RS06380, TTE_RS08410, TTE_RS06610, TTE_RS00470, TTE_RS09025, TTE_RS10570